One subsystem of iIS312 (SBRG/bigg_models_data), a genome-scale metabolic model of an organism or community that the file does not name: 29 reactions and 30 genes.

1. fumaratereductase,nad,glycosome
   Fumarate + H+ + NADH ⇌ NAD+ + Succinate  (glycosome)
   Genes: TCDM_07892

2. phosphoglyceratekinase, EC 2.7.2.3
   3-Phospho-D-glyceroyl phosphate + ADP C10H12N5O10P2 ⇌ 3-Phospho-D-glycerate + ATP C10H12N5O13P3  (cytosol)
   Genes: TCDM_02085 or TCDM_04469

3. phosphoglyceratemutase, EC 5.4.2.1, 5.4.2.11, 5.4.2.12
   3-Phospho-D-glycerate ⇌ D-Glycerate 2-phosphate  (cytosol)
   Genes: TCDM_02244 or TCDM_09487 or TCDM_05955

4. enolase, EC 4.2.1.11
   D-Glycerate 2-phosphate ⇌ H2O + Phosphoenolpyruvate  (cytosol)
   Genes: TCDM_02738 or TCDM_04067

5. pyruvatekinase, EC 2.7.1.40
   ADP C10H12N5O10P2 + H+ + Phosphoenolpyruvate → ATP C10H12N5O13P3 + Pyruvate  (cytosol)
   Genes: TCDM_00417

6. glycerol-3-phosphatedehydrogenase(FAD),mitochondrial
   FAD [mitochondria] + Glycerol 3-phosphate [cytosol] → Dihydroxyacetone phosphate [cytosol] + FADH2 [mitochondria]
   Genes: TCDM_01026

7. glucose-6-phosphateisomerase,glycosome
   g6p DASH A x ⇌ g6p DASH B x  (glycosome)
   Genes: TCDM_05039

8. glucose-6-phosphateisomerase,glycosome
   g6p DASH B x ⇌ D-Fructose 6-phosphate  (glycosome)
   Genes: TCDM_05039

9. glucose-6-phosphateisomerase,glycosome
   g6p DASH A x ⇌ D-Fructose 6-phosphate  (glycosome)
   Genes: TCDM_05039

10. phosphofructokinase,glycosome
   ATP C10H12N5O13P3 + D-Fructose 6-phosphate → ADP C10H12N5O10P2 + D-Fructose 1,6-bisphosphate + H+  (glycosome)
   Genes: TCDM_00278

11. fructosebisphosphatase,glycosomal
   D-Fructose 1,6-bisphosphate + H2O → D-Fructose 6-phosphate + Phosphate  (glycosome)
   Genes: TCDM_05648

12. fructose-bisphosphatealdolase,glycosome
   D-Fructose 1,6-bisphosphate ⇌ Dihydroxyacetone phosphate + Glyceraldehyde 3-phosphate  (glycosome)
   Genes: TCDM_01107

13. triose-phosphateisomerase,glycosome
   Dihydroxyacetone phosphate ⇌ Glyceraldehyde 3-phosphate  (glycosome)
   Genes: TCDM_00802

14. glyceraldehyde-3-phosphatedehydrogenase,glycosome
   Glyceraldehyde 3-phosphate + NAD+ + Phosphate ⇌ 3-Phospho-D-glyceroyl phosphate + H+ + NADH  (glycosome)
   Genes: TCDM_02134 or TCDM_07514 or TCDM_12034 or TCDM_13011

15. phosphoglyceratekinase
   3-Phospho-D-glyceroyl phosphate + ADP C10H12N5O10P2 ⇌ 3-Phospho-D-glycerate + ATP C10H12N5O13P3  (glycosome)
   Genes: TCDM_14526

16. glycerol-3-phosphatedehydrogenase(nad)
   Dihydroxyacetone phosphate + H+ + NADH → Glycerol 3-phosphate + NAD+  (glycosome)
   Genes: TCDM_07435

17. glycerolkinase(reversible),glycosome
   ATP C10H12N5O13P3 + Glycerol ⇌ ADP C10H12N5O10P2 + Glycerol 3-phosphate + H+  (glycosome)
   Genes: TCDM_00189

18. aldose1epimerase-likeprotein
   a DASH D DASH glucose x ⇌ b DASH D DASH glucose x  (glycosome)
   Genes: TCDM_08335

19. Glucokinase
   ATP C10H12N5O13P3 + b DASH D DASH glucose x → ADP C10H12N5O10P2 + g6p DASH B x + H+  (glycosome)
   Genes: TCDM_06590

20. Pyruvate,phosphatedikinase.,glycosome
   ATP C10H12N5O13P3 + Phosphate + Pyruvate ⇌ AMP C10H12N5O7P + H+ + Phosphoenolpyruvate + Diphosphate  (glycosome)
   Genes: TCDM_00696

21. phosphoenolpyruvatecarboxykinase,atp
   ATP C10H12N5O13P3 + Oxaloacetate ⇌ ADP C10H12N5O10P2 + CO2 + Phosphoenolpyruvate  (glycosome)
   Genes: TCDM_05454

22. hexokinase(D-glucose:ATP)
   a DASH D DASH glucose c + ATP C10H12N5O13P3 → ADP C10H12N5O10P2 + g6p DASH A c + H+  (cytosol)
   Genes: TCDM_04644

23. glucose-6-phosphateisomerase,glycosome
   g6p DASH A c ⇌ g6p DASH B c  (cytosol)
   Genes: TCDM_05039

24. glucose-6-phosphateisomerase,glycosome
   g6p DASH B c ⇌ D-Fructose 6-phosphate  (cytosol)
   Genes: TCDM_05039

25. glucose-6-phosphateisomerase,glycosome
   g6p DASH A c ⇌ D-Fructose 6-phosphate  (cytosol)
   Genes: TCDM_05039

26. fructosebisphosphatase, EC 3.1.3.11
   D-Fructose 1,6-bisphosphate + H2O → D-Fructose 6-phosphate + Phosphate  (cytosol)
   Genes: TCDM_05648

27. fumarase,glycosome
   Fumarate + H2O ⇌ mal DASH L x  (glycosome)
   Genes: TCDM_00874

28. malatedehydrogenase,peroxisomal
   mal DASH L x + NAD+ ⇌ H+ + NADH + Oxaloacetate  (glycosome)
   Genes: TCDM_04026 or TCDM_10378

29. fumarase,cytosol, EC 4.2.1.2
   Fumarate + H2O ⇌ mal DASH L c  (cytosol)
   Genes: TCDM_00874

Genes: TCDM_05039, TCDM_00802, TCDM_05648, TCDM_14526, TCDM_01107, TCDM_07892, TCDM_06590, TCDM_02244, TCDM_09487, TCDM_05955, TCDM_02085, TCDM_04469, TCDM_01026, TCDM_08335, TCDM_00696, TCDM_07435, TCDM_04644, TCDM_00874, TCDM_00189, TCDM_02738, TCDM_04067, TCDM_02134, TCDM_07514, TCDM_12034, TCDM_13011, TCDM_00417, TCDM_04026, TCDM_10378, TCDM_00278, TCDM_05454

Subsystem: Glycolysis/Gluconeogenesis